One subsystem of SYNPD (opencobra/COBRA.papers), a genome-scale metabolic model of Homo sapiens: 5 reactions and 4 genes.

- Oxygen + L-Cysteine -> 2 H+ + 3-Sulfino-L-Alanine in the cytosol. Cysteine Oxidase (EC 1.13.11.20), encoded by CDO1. PMID 14514920.
- 2 H+ + 3-Sulfino-L-Alanine -> CO2 + Hypotaurine in the cytosol. 3-Sulfino-L-Alanine Carboxy-Lyase (EC 4.1.1.15), encoded by CSAD or GAD1 or GAD2 or GAD1.
- Oxygen + 2 Hypotaurine -> 2 Taurine in the cytosol. Hypotaurine Oxidase, no gene assigned. PMID 15189131. SAB mechanism follows uncertain information in PMID 15189131
- Oxygen + 2 H+ + 2 3-Sulfino-L-Alanine -> 2 L-Cysteic Acid in the cytosol. Cysteinesulfinic Acid Oxidase (EC 4.1.1.15), no gene assigned. as described in Bender (Nutritional biochmeistry of the vitamins, 2nd edition)  MM
- H+ + L-Cysteic Acid -> CO2 + Taurine in the cytosol. 3-Sulfoalanine Carboxy-Lyase (EC 4.1.1.15), encoded by CSAD or GAD1 or GAD2 or GAD1.

Genes: CSAD, GAD1, GAD2, CDO1

Subsystem: Taurine and hypotaurine metabolism